Pathway: Lysine degradation - Mycoplasmopsis fermentans PG18
KEGG pathway mfp00310
Organism: Mycoplasmopsis fermentans PG18 (Prokaryotes > Bacteria > Mycoplasmatota > Mycoplasmopsis)
Derived from the reference map by orthology, which does not show that the pathway is active here.
Class: Metabolism > Amino acid metabolism

## Reactions
  Enzyme N6-(dihydrolipoyl)lysine => Enzyme N6-(lipoyl)lysine. Enzyme N6-(dihydrolipoyl)lysine + NAD+ <=> Enzyme N6-(lipoyl)lysine + NADH + H+ (R07618, EC 1.8.1.4). Catalysed by dihydrolipoyl dehydrogenase: MBIO_0614.
  4-Trimethylammoniobutanal => 4-Trimethylammoniobutanoate. 4-Trimethylammoniobutanal + NAD+ + H2O <=> 4-Trimethylammoniobutanoate + NADH + H+ (R03283, EC 1.2.1.3). Catalysed by aldehyde dehydrogenase (NAD+): MBIO_0733.
